SRR9222212.asm1 (Gibbons-Lab/2021_microbiome_course_data): genome-scale metabolic model of an organism or community that the file does not name
File SRR9222212.asm1.xml.gz in the GitHub repository Gibbons-Lab/2021_microbiome_course_data.
Description: This model was built with CarveMe version 1.5.1

The model has 2261 reactions, 1429 metabolites and 715 genes. Metabolites by compartment: cytosol 934, extracellular space 262, periplasm 233.
The model file names no subsystems; reactions are grouped by the subsystem or pathway that their identifiers have in BiGG, VMH, KEGG or MetaCyc, so a group may be only a fragment of its pathway.

Subsystems (reactions, genes):
- Exchange and demand reactions: 256, 0
- Transport: 175, 147
- Transport, Inner Membrane: 172, 107
- Alternate Carbon Metabolism: 139, 120
- Nucleotide Salvage Pathway: 114, 67
- Glycerophospholipid metabolism: 94, 15
- Cofactor and Prosthetic Group Biosynthesis: 87, 61
- Transport, Outer Membrane Porin: 69, 2
- Inorganic Ion Transport and Metabolism: 49, 62
- Amino Acid Metabolism: 46, 19
- Nucleotide Metabolism: 41, 11
- Transport, Outer Membrane: 38, 2
- Transport, extracellular: 37, 30
- Cell Envelope Biosynthesis: 33, 23
- Arginine and proline metabolism: 33, 17
- Murein Recycling: 32, 26
- Reactions with no subsystem: 32, 17
- Glycolysis / Gluconeogenesis: 31, 42
- Purine and Pyrimidine Biosynthesis: 28, 33
- Methionine Metabolism: 27, 19
- PHAs Metabolism: 25, 1
- Oxidative Phosphorylation: 24, 23
- Pyrimidine metabolism: 22, 8
- Valine, leucine, and isoleucine metabolism: 21, 19
- Pyruvate metabolism: 21, 33
- Tyrosine, Tryptophan, and Phenylalanine Metabolism: 20, 18
- Cysteine Metabolism: 17, 16
- Amino acids and related molecules: 17, 11
- Threonine and Lysine Metabolism: 16, 18
- Transport, solvent extrusion: 15, 3
- Cofactor and Prosthetic Group Metabolism: 14, 11
- Pentose phosphate pathway: 14, 20
- Transport, ABC system: 13, 12
- Butanoate metabolism: 13, 9
- Carbohydrates and related molecules: 13, 11
- Histidine metabolism: 13, 15
- ATP-driven transport: 12, 19
- Starch and sucrose metabolism: 12, 12
- Murein Biosynthesis: 12, 7
- Xenobiotic tolerance: 11, 3
- Folate Metabolism: 11, 12
- Membrane Lipid Metabolism: 10, 4
- Purine metabolism: 10, 5
- Glycine and Serine Metabolism: 10, 23
- Carbohydrate Metabolism: 9, 6
- Citric Acid Cycle: 9, 14
- Alternate Carbon and Nitrogen source, Amines and Polyamines Metabolism: 9, 4
- Fructose and mannose metabolism: 8, 9
- Glutamate metabolism: 8, 17
- Metabolite Repair: 8, 2
- Alternate Carbon and Nitrogen source, Dipeptide Metabolism: 7, 2
- Fatty Acid Metabolism: 7, 3
- Aromatic Compounds Degradation, B Ketoadipate pathway: 7, 2
- Alternate Carbon, Levulinate Metabolism: 7, 1
- Alanine and Aspartate Metabolism: 7, 12
- Secondary transporters: 7, 5
- Galactose metabolism: 7, 7
- Lipid Metabolism: 7, 4
- Methylglyoxal Metabolism: 6, 11
- Vitamins and Cofactor Biosynthesis: 6, 1
- Transport of unknown mechanism: 6, 1
- Nitrogen metabolism: 6, 5
- Phenylalanine, tyrosine and tryptophan biosynthesis: 6, 3
- Aromatic Compound degradation: 6, 3
- Glycine, serine and threonine metabolism: 6, 9
- Polyprenyl Metabolism: 6, 3
- Iron uptake and metabolism: 6, 4
- Mannan Metabolism: 6, 0
- 4 hydroxyphenylacetate catabolism: 5, 0
- Pyrimidine catabolism: 5, 4
- Glyoxylate and dicarboxylate metabolism: 5, 8
- Alternate Carbon and Nitrogen source, D Amino acids Metabolism: 4, 0
- Energy Production and Conversion: 4, 3
- Other Amino Acid Metabolism: 4, 5
- Selenoamino acid metabolism: 4, 1
- Nucleotides and nucleic acids: 4, 4
- Nucleotides: 4, 2
- Redox Metabolism: 4, 8
- Sulfur metabolism: 4, 2
- Terpenoid backbone biosynthesis: 4, 2
- Valine, leucine and isoleucine degradation: 4, 1
- Fatty acid synthesis: 4, 2
- Xylan Metabolism: 4, 2
- Anaplerotic Reactions: 4, 4
- Coenzymes and prosthetic groups: 4, 2
- Central Metabolism: 3, 4
- Amino acid metabolism: Valine, Leucine and Isoleucine biosynthesis: 3, 3
- Purine metabolism (De novo): 3, 3
- Vitamin B12 and protoheme metabolism: 3, 1
- Lysine metabolism: 3, 1
- Cell Envelope Biosynthesis, Cellulose Metabolism: 3, 1
- Oxidoreduction of electron transfer metabolites: 3, 5
- TCA cycle: 3, 3
- Glyoxylate Metabolism: 3, 6
- Inorganic polyphosphates metabolism: 3, 2
- NAD Metabolism: 3, 3
- Cell Wall/Membrane/Envelope Metabolism: 3, 3
- Benzoate degradation: 2, 2
- Arabinogalactan biosynthesis: 2, 1
- Glycerolipid metabolism: 2, 8
- Tryptophan metabolism: 2, 4
- Lysine degradation: 2, 0
- Membrane bioenergetics: 2, 3
- Lysine biosynthesis: 2, 2
- Phosphate and sulfur: 2, 0
- PEP-dependent transporter: 2, 2
- Glucan Metabolism: 2, 2
- Lipids: 2, 1
- Propanoate metabolism: 2, 2
- Mannitol Metabolism: 2, 1
- Nicotinate and nicotinamide metabolism: 2, 1
- Biomass and maintenance functions: 2, 2
- Folate biosynthesis: 2, 0
- Phosphonate and phosphate metabolism: 2, 1
- Thiamine metabolism: 2, 1
- Aminosugar metabolism: 2, 3
- Alternate Carbon: 1, 1
- Pantothenate and CoA biosynthesis: 1, 0
- Urea cycle and metabolism of amino groups: 1, 1
- Aromatic Acid Breakdown: 1, 1
- PHB byosynthesis: 1, 1
- Aminosugars metabolism: 1, 1
- Riboflavin metabolism: 1, 1
- Alternate Carbon, Butanediol Metabolism: 1, 1
- Vitamins & Cofactor Biosynthesis: 1, 1
- aminophosphonate metabolism: 1, 0
- Amino acid metabolism: Cysteine and Methionine metabolism: 1, 1
- IMP Biosynthesis: 1, 2
- Stickland Reaction: 1, 1
- 1 2 Propanediol Catabolism: 1, 2
- Cofactor and Prosthetic Group Biosynthesis, Pantothenate and CoA Biosynthesis: 1, 1
- Pentose and glucuronate interconversions: 1, 2
- Alternate Carbon and Nitrogen source, Ectoine Metabolism: 1, 1
- Cellulose Metabolism: 1, 1
- Other function: 1, 1
- Carbon metabolism: 1, 0
- Pyrimidine Biosynthesis: 1, 1
- Alternate Carbon, Ascorbate and Aldarate Metabolism: 1, 0
- Methionine Salvage: 1, 0
- Methane metabolism: 1, 4
- One carbon pool by folate: 1, 1
- Cholesterol metabolism: 1, 2
- Putative Transporters: 1, 0
- Calvin cycle/Pentose phosphate pathway: 1, 1
- Hydrogen production: 1, 1
- Sulfite metabolism: 1, 0
- Citrate cycle (TCA cycle): 1, 1
- Fatty acid elongation: 1, 1
- Laminarine Metabolism: 1, 2
- Photosynthesis: 1, 1
- Cysteine and methionine metabolism: 1, 1
- Inositol phosphate metabolism: 1, 0
- Inositol Metabolism: 1, 0
- beta-Alanine metabolism: 1, 1
- Respiratory chain: 1, 1
- Other: 1, 0
- D-Arginine and D-ornithine metabolism: 1, 1
- Porphyrin and chlorophyll metabolism: 1, 1
- Gluconeogenesis: 1, 0
- Phenylalanine metabolism: 1, 0
- Aromatic Compounds Degradation, Phenylacetyl CoA Catabolom: 1, 0
- Translation: 1, 1
- FUM transport: 1, 0
- Amino sugar and nucleotide sugar metabolism: 1, 1
- Peptidoglycan Metabolism: 1, 1
- Channel-type facilitator: 1, 4

Biomass reaction Biomass reaction: 0.000223 10-Formyltetrahydrofolate + 0.513689 L-Alanine + 0.000223 S-Adenosyl-L-methionine + 0.295792 L-Arginine + 0.241055 L-Asparagine + 0.241055 L-Aspartate + 54.1248 ATP + 0.005205 Calcium + 0.005205 Chloride + 0.000576 Coenzyme A + 0.0001 Co2+ + 0.133508 CTP + 0.000709 Copper + 0.09158 L-Cysteine + 0.026166 DATP + 0.027017 DCTP + 0.027017 DGTP + 0.026166 DTTP + 0.000223 Flavin adenine dinucleotide oxidized + 0.006715 Fe2+ + 0.007808 Iron (Fe3+) + 0.26316 L-Glutamine + 0.26316 L-Glutamate + 0.612638 Glycine + 0.215096 GTP + 48.6015 H2O + 0.094738 L-Histidine + 0.290529 L-Isoleucine + 0.195193 Potassium + 0.450531 L-Leucine + 0.343161 L-Lysine + 0.153686 L-Methionine + 0.008675 Magnesium + 0.000223 5,10-Methylenetetrahydrofolate + 0.000691 Manganese + 0.0001 Menaquinol 8 + 0.001831 Nicotinamide adenine dinucleotide + 0.000447 Nicotinamide adenine dinucleotide phosphate + 0.185265 L-Phenylalanine + 0.221055 L-Proline + 0.000223 Pyridoxal 5'-phosphate + 0.000223 Riboflavin C17H20N4O6 + 0.215792 L-Serine + 0.004338 Sulfate + 0.000223 5,6,7,8-Tetrahydrofolate + 0.000223 Thiamine diphosphate + 0.253687 L-Threonine + 0.056843 L-Tryptophan + 0.137896 L-Tyrosine + 0.1 Undecaprenyl-diphospho-N-acetylmuramoyl-(N-acetylglucosamine)-L-ala-D-glu-meso-2,6-diaminopimeloyl-D-ala-D-ala + 0.144104 UTP + 0.423162 L-Valine + 0.000341 Zinc => 53.95 ADP + 53.95 H+ + 53.9457 Phosphate + 0.773903 Diphosphate